# Propanoate metabolism - Pantoea sp. X85
KEGG pathway pane00640
Organism: Pantoea sp. X85 (Prokaryotes > Bacteria > Enterobacteria > Pantoea)
Genes are placed on KEGG's reference pathway by orthology. The organism may not use every step.
Only part of this genome's gene assignments is listed here.
Class: Metabolism > Carbohydrate metabolism

Reactions:
Propenoyl-CoA <=> 3-Hydroxypropionyl-CoA. 3-Hydroxypropionyl-CoA <=> Propenoyl-CoA + H2O (R03045, EC 4.2.1.17). Catalysed by 3-hydroxyacyl-CoA dehydrogenase / enoyl-CoA hydratase / 3-hydroxybutyryl-CoA epimerase: fadJ (P6287_13290); 3-hydroxyacyl-CoA dehydrogenase / enoyl-CoA hydratase / 3-hydroxybutyryl-CoA epimerase / enoyl-CoA isomerase: fadB (P6287_01040).
(Z)-But-2-ene-1,2,3-tricarboxylate <=> (2S,3R)-3-Hydroxybutane-1,2,3-tricarboxylate. (2S,3R)-3-Hydroxybutane-1,2,3-tricarboxylate <=> (Z)-But-2-ene-1,2,3-tricarboxylate + H2O (R04425, EC 4.2.1.99). Catalysed by aconitate hydratase 2 / 2-methylisocitrate dehydratase: acnB (P6287_03695); aconitate hydratase A / 2-methylisocitrate dehydratase: acnA (P6287_10255).
(2S,3R)-3-Hydroxybutane-1,2,3-tricarboxylate <=> Succinate. (2S,3R)-3-Hydroxybutane-1,2,3-tricarboxylate <=> Pyruvate + Succinate (R00409, EC 4.1.3.30). Catalysed by isocitrate/methylisocitrate lyase: aceA (P6287_01270).
Propanoyl-CoA <=> Propionyladenylate. Propionyladenylate + CoA <=> AMP + Propanoyl-CoA (R00926, EC 6.2.1.1). Catalysed by acetyl-CoA synthetase: acs (P6287_01770).
Propionyladenylate <=> Propanoate. ATP + Propanoate <=> Diphosphate + Propionyladenylate (R01354, EC 6.2.1.1). Catalysed by acetyl-CoA synthetase: acs.
Propanoyl phosphate <=> Propanoyl-CoA. Propanoyl-CoA + Orthophosphate <=> Propanoyl phosphate + CoA (R00921, EC 2.3.1.8). Catalysed by phosphate acetyltransferase: pta (P6287_13105).
2-Oxobutanoate <=> Propanoyl-CoA. 2-Oxobutanoate + CoA <=> Propanoyl-CoA + Formate (R06987, EC 2.3.1.54). Catalysed by formate C-acetyltransferase: pflB (P6287_06805).
Enzyme N6-(dihydrolipoyl)lysine => Enzyme N6-(lipoyl)lysine. Enzyme N6-(dihydrolipoyl)lysine + NAD+ <=> Enzyme N6-(lipoyl)lysine + NADH + H+ (R07618, EC 1.8.1.4). Catalysed by dihydrolipoyl dehydrogenase: lpdA (P6287_03680).
Propanoate <=> Propanoyl phosphate. ATP + Propanoate <=> ADP + Propanoyl phosphate (R01353, EC 2.7.2.1). Catalysed by acetate kinase: ackA (P6287_13100).
Acetyl-CoA => Malonyl-CoA. ATP + Acetyl-CoA + HCO3- <=> ADP + Orthophosphate + Malonyl-CoA (R00742, EC 6.4.1.2). Catalysed by acetyl-CoA carboxylase, biotin carboxylase subunit: accC (P6287_17330); acetyl-CoA carboxylase carboxyl transferase subunit beta: accD (P6287_13195); acetyl-CoA carboxylase biotin carboxyl carrier protein: accB (P6287_17325).
Succinate <=> Succinyl-CoA. ATP + Succinate + CoA <=> ADP + Orthophosphate + Succinyl-CoA (R00405, EC 6.2.1.5). Catalysed by succinyl-CoA synthetase alpha subunit: sucD (P6287_05895); succinyl-CoA synthetase beta subunit: sucC (P6287_05890).
Propane-1,2-diol <=> (S)-Lactaldehyde. Propane-1,2-diol + NAD+ <=> (S)-Lactaldehyde + NADH + H+ (R02257, EC 1.1.1.77). Catalysed by lactaldehyde reductase: fucO (P6287_08200).
